AGORA2 Escherichia coli 3 4870: Transport, periplasmatic (part 5 of 6)
Organism: Escherichia coli 3 4870
1141 reactions.

- proton [periplasm] + Mn2+ [periplasm] → proton [cytosol] + Mn2+ [cytosol]. manganese transport in via proton symport, periplasmatic, no gene assigned.
- D-Mannitol [extracellular space] ⇌ D-Mannitol [periplasm]. D-Mannitol diffusion extracellular to periplasm, no gene assigned.
- D-Mannitol [periplasm] + Phosphoenolpyruvate [cytosol] → D-Mannitol 1-phosphate [cytosol] + Pyruvate [cytosol]. mannitol transport via PEP:Pyr PTS, periplasmatic, no gene assigned.
- 3-(n-Morpholino)Propanesulfonic Acid [extracellular space] ⇌ 3-(n-Morpholino)Propanesulfonic Acid [periplasm]. 3-(n-Morpholino)Propanesulfonic Acid diffusion extracellular to periplasm, no gene assigned.
- ATP [cytosol] + Water [cytosol] + 3-(n-Morpholino)Propanesulfonic Acid [periplasm] → ADP [cytosol] + proton [cytosol] + 3-(n-Morpholino)Propanesulfonic Acid [cytosol] + hydrogenphosphate [cytosol]. MOPS transport via ABC system, periplasmatic, no gene assigned.
- Menaquinone 7 [cytosol] → Menaquinone 7 [periplasm]. Menaquinone 7 secretion, periplasmatic, no gene assigned.
- Menaquinone 7 [extracellular space] ⇌ Menaquinone 7 [periplasm]. Menaquinone 7 diffusion extracellular to periplasm, no gene assigned.
- Morphine 3-Glucuronide [extracellular space] ⇌ Morphine 3-Glucuronide [periplasm]. Morphine 3-Glucuronide diffusion extracellular to periplasm, no gene assigned.
- proton [periplasm] + Morphine 3-Glucuronide [periplasm] → proton [cytosol] + Morphine 3-Glucuronide [cytosol]. Glucuronate transport in via proton symport Morphine 3-Glucuronide, periplasmatic, no gene assigned.
- Morphine 6-Glucuronide [extracellular space] ⇌ Morphine 6-Glucuronide [periplasm]. Morphine 6-Glucuronide diffusion extracellular to periplasm, no gene assigned.
- proton [periplasm] + Morphine 6-Glucuronide [periplasm] → proton [cytosol] + Morphine 6-Glucuronide [cytosol]. Glucuronate transport in via proton symport Morphine 6-Glucuronide, periplasmatic, no gene assigned.
- Morphine [cytosol] → Morphine [periplasm]. beta-glucuronidase reaction product export Morphine, periplasmatic, no gene assigned.
- Morphine [extracellular space] ⇌ Morphine [periplasm]. Morphine diffusion extracellular to periplasm, no gene assigned.
- methanesulfonate [extracellular space] ⇌ methanesulfonate [periplasm]. methanesulfonate diffusion extracellular to periplasm, no gene assigned.
- ATP [cytosol] + Water [cytosol] + methanesulfonate [periplasm] → ADP [cytosol] + proton [cytosol] + methanesulfonate [cytosol] + hydrogenphosphate [cytosol]. methanesulfonate transport via ABC system (periplasm), periplasmatic, no gene assigned.
- 5-Methyltetrahydrofolate [cytosol] → 5-Methyltetrahydrofolate [periplasm]. Transport of Thf, Extracellular , periplasmatic, no gene assigned.
- Metronidazole Beta-D-Glucuronide [extracellular space] ⇌ Metronidazole Beta-D-Glucuronide [periplasm]. Metronidazole Beta-D-Glucuronide diffusion extracellular to periplasm, no gene assigned.
- proton [periplasm] + Metronidazole Beta-D-Glucuronide [periplasm] → proton [cytosol] + Metronidazole Beta-D-Glucuronide [cytosol]. Glucuronate transport in via proton symport Metronidazole Beta-D-Glucuronide, periplasmatic, no gene assigned.
- Metronidazole [cytosol] → Metronidazole [periplasm]. beta-glucuronidase reaction product export Metronidazole, periplasmatic, no gene assigned.
- Metronidazole [extracellular space] ⇌ Metronidazole [periplasm]. Metronidazole diffusion extracellular to periplasm, no gene assigned.
- Sodium [extracellular space] ⇌ Sodium [periplasm]. Sodium diffusion extracellular to periplasm, no gene assigned.
- proton [cytosol] + Nicotinate [cytosol] ⇌ proton [periplasm] + Nicotinate [periplasm]. Nicotinic acid transport by proton symport reversible, periplasmatic, no gene assigned.
- Nicotinate [extracellular space] ⇌ Nicotinate [periplasm]. Nicotinate diffusion extracellular to periplasm, no gene assigned.
- proton [periplasm] + Sodium [cytosol] ⇌ proton [cytosol] + Sodium [periplasm]. Sodium Proton Antiporter (H:Na Is 1:1), periplasmatic, no gene assigned.
- proton [cytosol] + Nicotinamide [cytosol] ⇌ proton [periplasm] + Nicotinamide [periplasm]. Nicotinamide transport by proton symport reversible, periplasmatic, no gene assigned.
- Nicotinamide [extracellular space] ⇌ Nicotinamide [periplasm]. Nicotinamide diffusion extracellular to periplasm, no gene assigned.
- Nitrosochloramphenicol [extracellular space] ⇌ Nitrosochloramphenicol [periplasm]. Nitrosochloramphenicol diffusion extracellular to periplasm, no gene assigned.
- Ammonium [periplasm] ⇌ Ammonium [cytosol]. Transport of Ammonium ion, periplasmatic, no gene assigned.
- Ammonium [extracellular space] ⇌ Ammonium [periplasm]. Ammonium diffusion extracellular to periplasm, no gene assigned.
- NMN [extracellular space] ⇌ NMN [periplasm]. NMN diffusion extracellular to periplasm, no gene assigned.
- NMN [periplasm] → NMN [cytosol]. NMN permease, periplasmatic, no gene assigned.
- Nitrite [extracellular space] ⇌ Nitrite [periplasm]. Nitrite diffusion extracellular to periplasm, no gene assigned.
- proton [periplasm] + Nitrite [periplasm] → proton [cytosol] + Nitrite [cytosol]. nitrite transport in via proton symport, irreversible, periplasmatic, no gene assigned.
- Nitrite [cytosol] + Nitrate [periplasm] → Nitrite [periplasm] + Nitrate [cytosol]. nitrate transport in via nitrite antiport, periplasmatic, no gene assigned.
- Nitrate [extracellular space] ⇌ Nitrate [periplasm]. Nitrate diffusion extracellular to periplasm, no gene assigned.
- ATP [cytosol] + Water [cytosol] + Nitrate [periplasm] → ADP [cytosol] + proton [cytosol] + Nitrate [cytosol] + hydrogenphosphate [cytosol]. nitrate transport via ABC system, periplasmatic (EC 3.6.3.26), no gene assigned.
- proton [periplasm] + Nitrate [periplasm] → proton [cytosol] + Nitrate [cytosol]. nitrate transport in via proton symport, periplasmatic, no gene assigned.
- Nisoldipine (M5) Glucuronide [extracellular space] ⇌ Nisoldipine (M5) Glucuronide [periplasm]. Nisoldipine (M5) Glucuronide diffusion extracellular to periplasm, no gene assigned.
- proton [periplasm] + Nisoldipine (M5) Glucuronide [periplasm] → proton [cytosol] + Nisoldipine (M5) Glucuronide [cytosol]. Glucuronate transport in via proton symport Nisoldipine (M5) Glucuronide, periplasmatic, no gene assigned.
- Nisoldipine (M5) [cytosol] → Nisoldipine (M5) [periplasm]. beta-glucuronidase reaction product export Nisoldipine (M5), periplasmatic, no gene assigned.
- Nisoldipine (M5) [extracellular space] ⇌ Nisoldipine (M5) [periplasm]. Nisoldipine (M5) diffusion extracellular to periplasm, no gene assigned.
- Norverapamil Glucuronide [extracellular space] ⇌ Norverapamil Glucuronide [periplasm]. Norverapamil Glucuronide diffusion extracellular to periplasm, no gene assigned.
- proton [periplasm] + Norverapamil Glucuronide [periplasm] → proton [cytosol] + Norverapamil Glucuronide [cytosol]. Glucuronate transport in via proton symport Norverapamil Glucuronide, periplasmatic, no gene assigned.
- Norverapamil [extracellular space] ⇌ Norverapamil [periplasm]. Norverapamil diffusion extracellular to periplasm, no gene assigned.
- Nitrazepam, Benzalin, Neozepam [extracellular space] ⇌ Nitrazepam, Benzalin, Neozepam [periplasm]. Nitrazepam, Benzalin, Neozepam diffusion extracellular to periplasm, no gene assigned.
- N-Hydroxylated Phenacetin Glucuronide [extracellular space] ⇌ N-Hydroxylated Phenacetin Glucuronide [periplasm]. N-Hydroxylated Phenacetin Glucuronide diffusion extracellular to periplasm, no gene assigned.
- N-Hydroxylated Phenacetin Glucuronide [periplasm] + proton [periplasm] → N-Hydroxylated Phenacetin Glucuronide [cytosol] + proton [cytosol]. Glucuronate transport in via proton symport N-Hydroxylated Phenacetin Glucuronide, periplasmatic, no gene assigned.
- N-Hydroxylated Phenacetin [cytosol] → N-Hydroxylated Phenacetin [periplasm]. beta-glucuronidase reaction product export N-Hydroxylated Phenacetin, periplasmatic, no gene assigned.
- N-Hydroxylated Phenacetin [extracellular space] ⇌ N-Hydroxylated Phenacetin [periplasm]. N-Hydroxylated Phenacetin diffusion extracellular to periplasm, no gene assigned.
- O2 [periplasm] → O2 [cytosol]. O2 transport in via diffusion, periplasmatic, no gene assigned.
- O2 [extracellular space] ⇌ O2 [periplasm]. O2 diffusion extracellular to periplasm, no gene assigned.
- octadecanoate (n-C18:0) [extracellular space] ⇌ octadecanoate (n-C18:0) [periplasm]. octadecanoate (n-C18:0) diffusion extracellular to periplasm, no gene assigned.
- proton [periplasm] + octadecanoate (n-C18:0) [periplasm] → proton [cytosol] + octadecanoate (n-C18:0) [cytosol]. Octadecanoate transport via proton symport, periplasmatic, no gene assigned.
- O-Desmethylepigalantamine Glucuronide [extracellular space] ⇌ O-Desmethylepigalantamine Glucuronide [periplasm]. O-Desmethylepigalantamine Glucuronide diffusion extracellular to periplasm, no gene assigned.
- proton [periplasm] + O-Desmethylepigalantamine Glucuronide [periplasm] → proton [cytosol] + O-Desmethylepigalantamine Glucuronide [cytosol]. Glucuronate transport in via proton symport O-Desmethylepigalantamine Glucuronide, periplasmatic, no gene assigned.
- O-Desmethylepigalantamine [cytosol] → O-Desmethylepigalantamine [periplasm]. beta-glucuronidase reaction product export O-Desmethylepigalantamine, periplasmatic, no gene assigned.
- O-Desmethylepigalantamine [extracellular space] ⇌ O-Desmethylepigalantamine [periplasm]. O-Desmethylepigalantamine diffusion extracellular to periplasm, no gene assigned.
- O-Desmethylgalantamine Glucuronide [extracellular space] ⇌ O-Desmethylgalantamine Glucuronide [periplasm]. O-Desmethylgalantamine Glucuronide diffusion extracellular to periplasm, no gene assigned.
- proton [periplasm] + O-Desmethylgalantamine Glucuronide [periplasm] → proton [cytosol] + O-Desmethylgalantamine Glucuronide [cytosol]. Glucuronate transport in via proton symport O-Desmethylgalantamine Glucuronide, periplasmatic, no gene assigned.
- O-Desmethylgalantamine [cytosol] → O-Desmethylgalantamine [periplasm]. beta-glucuronidase reaction product export O-Desmethylgalantamine, periplasmatic, no gene assigned.
- O-Desmethylgalantamine [extracellular space] ⇌ O-Desmethylgalantamine [periplasm]. O-Desmethylgalantamine diffusion extracellular to periplasm, no gene assigned.
- Etravarine Monohydroxylated Glucuronide (M7) [extracellular space] ⇌ Etravarine Monohydroxylated Glucuronide (M7) [periplasm]. Etravarine Monohydroxylated Glucuronide (M7) diffusion extracellular to periplasm, no gene assigned.
- proton [periplasm] + Etravarine Monohydroxylated Glucuronide (M7) [periplasm] → proton [cytosol] + Etravarine Monohydroxylated Glucuronide (M7) [cytosol]. Glucuronate transport in via proton symport Etravarine Monohydroxylated Glucuronide (M7), periplasmatic, no gene assigned.
- Etravarine Monohydroxylated (M1, M2, M3) [cytosol] → Etravarine Monohydroxylated (M1, M2, M3) [periplasm]. beta-glucuronidase reaction product export Etravarine Monohydroxylated (M1  M2  M3), periplasmatic, no gene assigned.
- Etravarine Monohydroxylated (M1, M2, M3) [extracellular space] ⇌ Etravarine Monohydroxylated (M1, M2, M3) [periplasm]. Etravarine Monohydroxylated (M1, M2, M3) diffusion extracellular to periplasm, no gene assigned.
- Phenobarbital O-Glucuronide [extracellular space] ⇌ Phenobarbital O-Glucuronide [periplasm]. Phenobarbital O-Glucuronide diffusion extracellular to periplasm, no gene assigned.
- proton [periplasm] + Phenobarbital O-Glucuronide [periplasm] → proton [cytosol] + Phenobarbital O-Glucuronide [cytosol]. Glucuronate transport in via proton symport Phenobarbital O-Glucuronide, periplasmatic, no gene assigned.
- P-Hydroxyphenobarbital [cytosol] → P-Hydroxyphenobarbital [periplasm]. beta-glucuronidase reaction product export P-Hydroxyphenobarbital, periplasmatic, no gene assigned.
- P-Hydroxyphenobarbital [extracellular space] ⇌ P-Hydroxyphenobarbital [periplasm]. P-Hydroxyphenobarbital diffusion extracellular to periplasm, no gene assigned.
- oxalate(2-) [cytosol] → oxalate(2-) [periplasm]. Oxalate secretion by diffusion, periplasmatic, no gene assigned.
- oxalate(2-) [extracellular space] ⇌ oxalate(2-) [periplasm]. oxalate(2-) diffusion extracellular to periplasm, no gene assigned.
- phenylacetate [extracellular space] ⇌ phenylacetate [periplasm]. phenylacetate diffusion extracellular to periplasm, no gene assigned.
- proton [periplasm] + phenylacetate [periplasm] ⇌ proton [cytosol] + phenylacetate [cytosol]. phenylacetate transport in via proton symporter, periplasmatic, no gene assigned.
- Lead [extracellular space] ⇌ Lead [periplasm]. Lead diffusion extracellular to periplasm, no gene assigned.
- ATP [cytosol] + Water [cytosol] + Lead [cytosol] → ADP [cytosol] + proton [cytosol] + Lead [periplasm] + hydrogenphosphate [cytosol]. Lead (Pb+2) ABC transporter, periplasmatic, no gene assigned.
- p-Cresol [extracellular space] ⇌ p-Cresol [periplasm]. p-Cresol diffusion extracellular to periplasm, no gene assigned.
- proton [periplasm] + p-Cresol [periplasm] ⇌ proton [cytosol] + p-Cresol [cytosol]. p-cresol transport via proton symport, periplasmatic, no gene assigned.
- Protoheme [extracellular space] ⇌ Protoheme [periplasm]. Protoheme diffusion extracellular to periplasm, no gene assigned.
- ATP [cytosol] + Water [cytosol] + Protoheme [periplasm] → ADP [cytosol] + proton [cytosol] + Protoheme [cytosol] + hydrogenphosphate [cytosol]. Heme transport via ABC system, periplasmatic, no gene assigned.
- L-phenylalanine [extracellular space] ⇌ L-phenylalanine [periplasm]. L-phenylalanine diffusion extracellular to periplasm, no gene assigned.
- proton [periplasm] + L-phenylalanine [periplasm] → proton [cytosol] + L-phenylalanine [cytosol]. L-phenylalanine transport via proton symport, periplasmatic, no gene assigned.
- L-phenylalanine [periplasm] ⇌ L-phenylalanine [cytosol]. Transport of L-Phenylalanine  via Diffusion, periplasmatic, no gene assigned.
- 3-(3-Hydroxyphenyl)Propionate Glucuronide [extracellular space] ⇌ 3-(3-Hydroxyphenyl)Propionate Glucuronide [periplasm]. 3-(3-Hydroxyphenyl)Propionate Glucuronide diffusion extracellular to periplasm, no gene assigned.
- proton [periplasm] + 3-(3-Hydroxyphenyl)Propionate Glucuronide [periplasm] → proton [cytosol] + 3-(3-Hydroxyphenyl)Propionate Glucuronide [cytosol]. Glucuronate transport in via proton symport 3-(3-Hydroxyphenyl)Propionate Glucuronide, periplasmatic, no gene assigned.
- p-hydroxyphenylpropionic acid [cytosol] → p-hydroxyphenylpropionic acid [periplasm]. beta-glucuronidase reaction product export 3-(3-hydroxyphenyl)propionate, periplasmatic, no gene assigned.
- p-hydroxyphenylpropionic acid [extracellular space] ⇌ p-hydroxyphenylpropionic acid [periplasm]. p-hydroxyphenylpropionic acid diffusion extracellular to periplasm, no gene assigned.
- Phenacetin Glucuronide [extracellular space] ⇌ Phenacetin Glucuronide [periplasm]. Phenacetin Glucuronide diffusion extracellular to periplasm, no gene assigned.
- proton [periplasm] + Phenacetin Glucuronide [periplasm] → proton [cytosol] + Phenacetin Glucuronide [cytosol]. Glucuronate transport in via proton symport Phenacetin Glucuronide, periplasmatic, no gene assigned.
- Pimelate [extracellular space] ⇌ Pimelate [periplasm]. Pimelate diffusion extracellular to periplasm, no gene assigned.
- Pimelate [periplasm] ⇌ Pimelate [cytosol]. pimelate transport via diffusion, reversible, periplasmatic, no gene assigned.
- ATP [cytosol] + Water [cytosol] + hydrogenphosphate [periplasm] → ADP [cytosol] + proton [cytosol] + 2 hydrogenphosphate [cytosol]. phosphate transport via ABC system, periplasmatic, no gene assigned.
- proton [periplasm] + hydrogenphosphate [periplasm] → proton [cytosol] + hydrogenphosphate [cytosol]. PIt6b irreversible, periplasmatic, no gene assigned.
- 3 Sodium [periplasm] + hydrogenphosphate [periplasm] → 3 Sodium [cytosol] + hydrogenphosphate [cytosol]. PIt7ir, periplasmatic, no gene assigned.
- hydrogenphosphate [extracellular space] ⇌ hydrogenphosphate [periplasm]. hydrogenphosphate diffusion extracellular to periplasm, no gene assigned.
- (R)-Pantothenate [extracellular space] ⇌ (R)-Pantothenate [periplasm]. (R)-Pantothenate diffusion extracellular to periplasm, no gene assigned.
- Sodium [periplasm] + (R)-Pantothenate [periplasm] → Sodium [cytosol] + (R)-Pantothenate [cytosol]. Pantothenate sodium symporter, periplasmatic, no gene assigned.
- proton [cytosol] + Propionate [cytosol] ⇌ proton [periplasm] + Propionate [periplasm]. Propionate transport via proton symport reversible, periplasmatic, no gene assigned.
- Propionate [extracellular space] ⇌ Propionate [periplasm]. propionate diffusion extracellular to periplasm, no gene assigned.
- Diphosphate [cytosol] → Diphosphate [periplasm]. Diphosphate exporter, periplasmatic, no gene assigned.
- Diphosphate [extracellular space] ⇌ Diphosphate [periplasm]. Diphosphate diffusion extracellular to periplasm, no gene assigned.
- Phenylpropanoate [extracellular space] ⇌ Phenylpropanoate [periplasm]. Phenylpropanoate diffusion extracellular to periplasm, no gene assigned.
- proton [periplasm] + Phenylpropanoate [periplasm] ⇌ proton [cytosol] + Phenylpropanoate [cytosol]. 3-phenylpropionate transport via proton symport, reversible, periplasmatic, no gene assigned.
- Probenecid Acyl Beta-D-Glucuronide [extracellular space] ⇌ Probenecid Acyl Beta-D-Glucuronide [periplasm]. Probenecid Acyl Beta-D-Glucuronide diffusion extracellular to periplasm, no gene assigned.
- proton [periplasm] + Probenecid Acyl Beta-D-Glucuronide [periplasm] → proton [cytosol] + Probenecid Acyl Beta-D-Glucuronide [cytosol]. Glucuronate transport in via proton symport Probenecid Acyl Beta-D-Glucuronide, periplasmatic, no gene assigned.
- Probenecid [cytosol] → Probenecid [periplasm]. beta-glucuronidase reaction product export Probenecid, periplasmatic, no gene assigned.
- Probenecid [extracellular space] ⇌ Probenecid [periplasm]. Probenecid diffusion extracellular to periplasm, no gene assigned.
- Prontosil Glucuronide [extracellular space] ⇌ Prontosil Glucuronide [periplasm]. Prontosil Glucuronide diffusion extracellular to periplasm, no gene assigned.
- proton [periplasm] + Prontosil Glucuronide [periplasm] → proton [cytosol] + Prontosil Glucuronide [cytosol]. Glucuronate transport in via proton symport Prontosil Glucuronide, periplasmatic, no gene assigned.
- Prontosil [cytosol] → Prontosil [periplasm]. beta-glucuronidase reaction product export Prontosil, periplasmatic, no gene assigned.
- Prontosil [extracellular space] ⇌ Prontosil [periplasm]. Prontosil diffusion extracellular to periplasm, no gene assigned.
- Propranolol Glucuronide [extracellular space] ⇌ Propranolol Glucuronide [periplasm]. Propranolol Glucuronide diffusion extracellular to periplasm, no gene assigned.
- proton [periplasm] + Propranolol Glucuronide [periplasm] → proton [cytosol] + Propranolol Glucuronide [cytosol]. Glucuronate transport in via proton symport Propranolol Glucuronide, periplasmatic, no gene assigned.
- Propranolol [cytosol] → Propranolol [periplasm]. beta-glucuronidase reaction product export Propranolol, periplasmatic, no gene assigned.
- Propranolol [extracellular space] ⇌ Propranolol [periplasm]. Propranolol diffusion extracellular to periplasm, no gene assigned.
- L-proline [extracellular space] ⇌ L-proline [periplasm]. L-proline diffusion extracellular to periplasm, no gene assigned.
- L-proline [periplasm] ⇌ L-proline [cytosol]. Transport of Proline via Pat4, periplasmatic, no gene assigned.
- ATP [cytosol] + Water [cytosol] + L-proline [periplasm] → ADP [cytosol] + proton [cytosol] + hydrogenphosphate [cytosol] + L-proline [cytosol]. L-proline transport via ABC system, periplasmatic, no gene assigned.
- proton [periplasm] + L-proline [periplasm] → proton [cytosol] + L-proline [cytosol]. L proline transport in via proton symport, periplasmatic, no gene assigned.
- Sodium [periplasm] + L-proline [periplasm] → Sodium [cytosol] + L-proline [cytosol]. Na+/Proline-L Symporter, periplasmatic, no gene assigned.
- Paroxetine Mii Glucuronide [extracellular space] ⇌ Paroxetine Mii Glucuronide [periplasm]. Paroxetine Mii Glucuronide diffusion extracellular to periplasm, no gene assigned.
- proton [periplasm] + Paroxetine Mii Glucuronide [periplasm] → proton [cytosol] + Paroxetine Mii Glucuronide [cytosol]. Glucuronate transport in via proton symport Paroxetine Mii Glucuronide, periplasmatic, no gene assigned.
- Paroxetine Mii [cytosol] → Paroxetine Mii [periplasm]. beta-glucuronidase reaction product export Paroxetine Mii, periplasmatic, no gene assigned.
- Paroxetine Mii [extracellular space] ⇌ Paroxetine Mii [periplasm]. Paroxetine Mii diffusion extracellular to periplasm, no gene assigned.
- Paroxetine Mi Glucuronide [extracellular space] ⇌ Paroxetine Mi Glucuronide [periplasm]. Paroxetine Mi Glucuronide diffusion extracellular to periplasm, no gene assigned.
- proton [periplasm] + Paroxetine Mi Glucuronide [periplasm] → proton [cytosol] + Paroxetine Mi Glucuronide [cytosol]. Glucuronate transport in via proton symport Paroxetine Mi Glucuronide, periplasmatic, no gene assigned.
- Paroxetine Mi [cytosol] → Paroxetine Mi [periplasm]. beta-glucuronidase reaction product export Paroxetine Mi, periplasmatic, no gene assigned.
- Paroxetine Mi [extracellular space] ⇌ Paroxetine Mi [periplasm]. Paroxetine Mi diffusion extracellular to periplasm, no gene assigned.
- pitavastatin-glucuronide [extracellular space] ⇌ pitavastatin-glucuronide [periplasm]. pitavastatin-glucuronide diffusion extracellular to periplasm, no gene assigned.
- proton [periplasm] + pitavastatin-glucuronide [periplasm] → proton [cytosol] + pitavastatin-glucuronide [cytosol]. Glucuronate transport in via proton symport pitavastatin-glucuronide, periplasmatic, no gene assigned.
- pitavastatin [cytosol] → pitavastatin [periplasm]. beta-glucuronidase reaction product export pitavastatin, periplasmatic, no gene assigned.
- pitavastatin [extracellular space] ⇌ pitavastatin [periplasm]. pitavastatin diffusion extracellular to periplasm, no gene assigned.
- pravastatin glucuronide [extracellular space] ⇌ pravastatin glucuronide [periplasm]. pravastatin glucuronide diffusion extracellular to periplasm, no gene assigned.
- proton [periplasm] + pravastatin glucuronide [periplasm] → proton [cytosol] + pravastatin glucuronide [cytosol]. Glucuronate transport in via proton symport pravastatin glucuronide, periplasmatic, no gene assigned.
- pravastatin [cytosol] → pravastatin [periplasm]. beta-glucuronidase reaction product export pravastatin, periplasmatic, no gene assigned.
- pravastatin [extracellular space] ⇌ pravastatin [periplasm]. pravastatin diffusion extracellular to periplasm, no gene assigned.
- Pyridoxamine [extracellular space] ⇌ Pyridoxamine [periplasm]. Pyridoxamine diffusion extracellular to periplasm, no gene assigned.
- ATP [cytosol] + Water [cytosol] + Pyridoxamine [periplasm] → ADP [cytosol] + proton [cytosol] + hydrogenphosphate [cytosol] + Pyridoxamine [cytosol]. Pyridoxamine transport via ECF transporter, periplasmatic, no gene assigned.
- Pyridoxine [extracellular space] ⇌ Pyridoxine [periplasm]. Pyridoxine diffusion extracellular to periplasm, no gene assigned.
- ATP [cytosol] + Water [cytosol] + Pyridoxine [periplasm] → ADP [cytosol] + proton [cytosol] + hydrogenphosphate [cytosol] + Pyridoxine [cytosol]. Pyridoxine transport via ECF transporter, periplasmatic, no gene assigned.
- Pyridoxal [extracellular space] ⇌ Pyridoxal [periplasm]. Pyridoxal diffusion extracellular to periplasm, no gene assigned.
- ATP [cytosol] + Water [cytosol] + Pyridoxal [periplasm] → ADP [cytosol] + proton [cytosol] + hydrogenphosphate [cytosol] + Pyridoxal [cytosol]. Pyridoxal transport via ECF transporter, periplasmatic, no gene assigned.
- Lactam N-Glucuronide Of R406 [extracellular space] ⇌ Lactam N-Glucuronide Of R406 [periplasm]. Lactam N-Glucuronide Of R406 diffusion extracellular to periplasm, no gene assigned.
- proton [periplasm] + Lactam N-Glucuronide Of R406 [periplasm] → proton [cytosol] + Lactam N-Glucuronide Of R406 [cytosol]. Glucuronate transport in via proton symport Lactam N-Glucuronide Of R406, periplasmatic, no gene assigned.
- R406 [cytosol] → R406 [periplasm]. beta-glucuronidase reaction product export R406, periplasmatic, no gene assigned.
- R406 [extracellular space] ⇌ R406 [periplasm]. R406 diffusion extracellular to periplasm, no gene assigned.
- Glucuronide R529 [extracellular space] ⇌ Glucuronide R529 [periplasm]. Glucuronide R529 diffusion extracellular to periplasm, no gene assigned.
- proton [periplasm] + Glucuronide R529 [periplasm] → proton [cytosol] + Glucuronide R529 [cytosol]. Glucuronate transport in via proton symport Glucuronide R529, periplasmatic, no gene assigned.
- R529 [cytosol] → R529 [periplasm]. beta-glucuronidase reaction product export R529, periplasmatic, no gene assigned.
- R529 [extracellular space] ⇌ R529 [periplasm]. R529 diffusion extracellular to periplasm, no gene assigned.
- R788 (Fostamatinib) [extracellular space] ⇌ R788 (Fostamatinib) [periplasm]. R788 (Fostamatinib) diffusion extracellular to periplasm, no gene assigned.
- regorafenib-N-ß-glucuronide [extracellular space] ⇌ regorafenib-N-ß-glucuronide [periplasm]. regorafenib-N-?î?Ö-glucuronide diffusion extracellular to periplasm, no gene assigned.
- proton [periplasm] + regorafenib-N-ß-glucuronide [periplasm] → proton [cytosol] + regorafenib-N-ß-glucuronide [cytosol]. Glucuronate transport in via proton symport regorafenib-glucuronide, periplasmatic, no gene assigned.
- Regorafenib [cytosol] → Regorafenib [periplasm]. beta-glucuronidase reaction product export regorafenib, periplasmatic, no gene assigned.
- Regorafenib [extracellular space] ⇌ Regorafenib [periplasm]. Regorafenib diffusion extracellular to periplasm, no gene assigned.
- Repaglinide Acyl-Beta-D-Glucuronide [extracellular space] ⇌ Repaglinide Acyl-Beta-D-Glucuronide [periplasm]. Repaglinide Acyl-Beta-D-Glucuronide diffusion extracellular to periplasm, no gene assigned.
- proton [periplasm] + Repaglinide Acyl-Beta-D-Glucuronide [periplasm] → proton [cytosol] + Repaglinide Acyl-Beta-D-Glucuronide [cytosol]. Glucuronate transport in via proton symport Repaglinide Acyl-Beta-D-Glucuronide, periplasmatic, no gene assigned.
- Repaglinide [cytosol] → Repaglinide [periplasm]. beta-glucuronidase reaction product export Repaglinide, periplasmatic, no gene assigned.
- Repaglinide [extracellular space] ⇌ Repaglinide [periplasm]. Repaglinide diffusion extracellular to periplasm, no gene assigned.
- Riboflavin [extracellular space] ⇌ Riboflavin [periplasm]. Riboflavin diffusion extracellular to periplasm, no gene assigned.
- proton [periplasm] + Riboflavin [periplasm] ⇌ proton [cytosol] + Riboflavin [cytosol]. riboflavin transport in via proton symport reversible, periplasmatic, no gene assigned.
- D-ribose [extracellular space] ⇌ D-ribose [periplasm]. D-ribose diffusion extracellular to periplasm, no gene assigned.
- ATP [cytosol] + Water [cytosol] + D-ribose [periplasm] → ADP [cytosol] + proton [cytosol] + hydrogenphosphate [cytosol] + D-ribose [cytosol]. D-ribose transport via ABC system, periplasmatic (EC 3.6.3.17), no gene assigned.
- ATP [cytosol] + Water [cytosol] + D-ribose [cytosol] → ADP [cytosol] + proton [cytosol] + hydrogenphosphate [cytosol] + D-ribose [periplasm]. D-ribose transport out via ABC system, periplasmatic, no gene assigned.
- SKF 104557 Carbamyl Glucuronide [extracellular space] ⇌ SKF 104557 Carbamyl Glucuronide [periplasm]. SKF 104557 Carbamyl Glucuronide diffusion extracellular to periplasm, no gene assigned.
- proton [periplasm] + SKF 104557 Carbamyl Glucuronide [periplasm] → proton [cytosol] + SKF 104557 Carbamyl Glucuronide [cytosol]. Glucuronate transport in via proton symport SKF 104557 Carbamyl Glucuronide, periplasmatic, no gene assigned.
- SKF 104557 (N-Despropyl Ropinirole) [cytosol] → SKF 104557 (N-Despropyl Ropinirole) [periplasm]. beta-glucuronidase reaction product export SKF 104557  (N-Despropyl Ropinirole), periplasmatic, no gene assigned.
- SKF 104557 (N-Despropyl Ropinirole) [extracellular space] ⇌ SKF 104557 (N-Despropyl Ropinirole) [periplasm]. SKF 104557  (N-Despropyl Ropinirole) diffusion extracellular to periplasm, no gene assigned.
- SKF 96990 Glucuronide [extracellular space] ⇌ SKF 96990 Glucuronide [periplasm]. SKF 96990 Glucuronide diffusion extracellular to periplasm, no gene assigned.
- proton [periplasm] + SKF 96990 Glucuronide [periplasm] → proton [cytosol] + SKF 96990 Glucuronide [cytosol]. Glucuronate transport in via proton symport SKF 96990 Glucuronide, periplasmatic, no gene assigned.
- SKF 96990 [cytosol] → SKF 96990 [periplasm]. beta-glucuronidase reaction product export SKF 96990, periplasmatic, no gene assigned.
- SKF 96990 [extracellular space] ⇌ SKF 96990 [periplasm]. SKF 96990 diffusion extracellular to periplasm, no gene assigned.
- SKF 89124 Glucuronide [extracellular space] ⇌ SKF 89124 Glucuronide [periplasm]. SKF 89124 Glucuronide diffusion extracellular to periplasm, no gene assigned.
- proton [periplasm] + SKF 89124 Glucuronide [periplasm] → proton [cytosol] + SKF 89124 Glucuronide [cytosol]. Glucuronate transport in via proton symport SKF 89124 Glucuronide, periplasmatic, no gene assigned.
- Hydroxy Ropinirole [cytosol] → Hydroxy Ropinirole [periplasm]. beta-glucuronidase reaction product export Hydroxy Ropinirole, periplasmatic, no gene assigned.
- Hydroxy Ropinirole [extracellular space] ⇌ Hydroxy Ropinirole [periplasm]. Hydroxy Ropinirole diffusion extracellular to periplasm, no gene assigned.
- rosuvastatin-glucuronide [extracellular space] ⇌ rosuvastatin-glucuronide [periplasm]. rosuvastatin-glucuronide diffusion extracellular to periplasm, no gene assigned.
- proton [periplasm] + rosuvastatin-glucuronide [periplasm] → proton [cytosol] + rosuvastatin-glucuronide [cytosol]. Glucuronate transport in via proton symport rosuvastatin-glucuronide, periplasmatic, no gene assigned.
- rosuvastatin [cytosol] → rosuvastatin [periplasm]. beta-glucuronidase reaction product export rosuvastatin, periplasmatic, no gene assigned.
- rosuvastatin [extracellular space] ⇌ rosuvastatin [periplasm]. rosuvastatin diffusion extracellular to periplasm, no gene assigned.
- R-6-Hydroxywarfarin Glucuronate [extracellular space] ⇌ R-6-Hydroxywarfarin Glucuronate [periplasm]. R-6-Hydroxywarfarin Glucuronate diffusion extracellular to periplasm, no gene assigned.
- R-6-Hydroxywarfarin Glucuronate [periplasm] + proton [periplasm] → R-6-Hydroxywarfarin Glucuronate [cytosol] + proton [cytosol]. Glucuronate transport in via proton symport R-6-Hydroxywarfarin Glucuronate, periplasmatic, no gene assigned.
- R-6-Hydroxywarfarin [cytosol] → R-6-Hydroxywarfarin [periplasm]. beta-glucuronidase reaction product export R-6-Hydroxywarfarin, periplasmatic, no gene assigned.
- R-6-Hydroxywarfarin [extracellular space] ⇌ R-6-Hydroxywarfarin [periplasm]. R-6-Hydroxywarfarin diffusion extracellular to periplasm, no gene assigned.
- R-7-Hydroxy Warfarin Glucuronate [extracellular space] ⇌ R-7-Hydroxy Warfarin Glucuronate [periplasm]. R-7-Hydroxy Warfarin Glucuronate diffusion extracellular to periplasm, no gene assigned.
- R-7-Hydroxy Warfarin Glucuronate [periplasm] + proton [periplasm] → R-7-Hydroxy Warfarin Glucuronate [cytosol] + proton [cytosol]. Glucuronate transport in via proton symport R-7-Hydroxy Warfarin Glucuronate, periplasmatic, no gene assigned.
- R-7-Hydroxywarfarin [cytosol] → R-7-Hydroxywarfarin [periplasm]. beta-glucuronidase reaction product export R-7-Hydroxywarfarin, periplasmatic, no gene assigned.
- R-7-Hydroxywarfarin [extracellular space] ⇌ R-7-Hydroxywarfarin [periplasm]. R-7-Hydroxywarfarin diffusion extracellular to periplasm, no gene assigned.
- R-8-Hydroxywarfarin Glucuronate [extracellular space] ⇌ R-8-Hydroxywarfarin Glucuronate [periplasm]. R-8-Hydroxywarfarin Glucuronate diffusion extracellular to periplasm, no gene assigned.
- R-8-Hydroxywarfarin Glucuronate [periplasm] + proton [periplasm] → R-8-Hydroxywarfarin Glucuronate [cytosol] + proton [cytosol]. Glucuronate transport in via proton symport R-8-Hydroxywarfarin Glucuronate, periplasmatic, no gene assigned.
- R-8-Hydroxywarfarin [cytosol] → R-8-Hydroxywarfarin [periplasm]. beta-glucuronidase reaction product export R-8-Hydroxywarfarin, periplasmatic, no gene assigned.
- R-8-Hydroxywarfarin [extracellular space] ⇌ R-8-Hydroxywarfarin [periplasm]. R-8-Hydroxywarfarin diffusion extracellular to periplasm, no gene assigned.
- Salicin [extracellular space] ⇌ Salicin [periplasm]. Salicin diffusion extracellular to periplasm, no gene assigned.
- Phosphoenolpyruvate [cytosol] + Salicin [periplasm] → Pyruvate [cytosol] + Salicin 6-phosphate [cytosol]. salicin transport via PEP:Pyr PTS, periplasmatic, no gene assigned.
- D-glucitol [extracellular space] ⇌ D-glucitol [periplasm]. D-glucitol diffusion extracellular to periplasm, no gene assigned.
- Phosphoenolpyruvate [cytosol] + D-glucitol [periplasm] → Pyruvate [cytosol] + D-Sorbitol 6-phosphate [cytosol]. D sorbitol transport via PEPPyr PTS, periplasmatic, no gene assigned.
- Sb-611855 (Intermediate Of M3) [cytosol] → Sb-611855 (Intermediate Of M3) [periplasm]. beta-glucuronidase reaction product export Sb-611855 (Intermediate Of M3), periplasmatic, no gene assigned.
- Sb-611855 (Intermediate Of M3) [extracellular space] ⇌ Sb-611855 (Intermediate Of M3) [periplasm]. Sb-611855 (Intermediate Of M3) diffusion extracellular to periplasm, no gene assigned.
- Sb_Y (Intermediate Of M4) [cytosol] → Sb_Y (Intermediate Of M4) [periplasm]. beta-glucuronidase reaction product export Sb_Y (Intermediate Of M4), periplasmatic, no gene assigned.
- Sb_Y (Intermediate Of M4) [extracellular space] ⇌ Sb_Y (Intermediate Of M4) [periplasm]. Sb_Y (Intermediate Of M4) diffusion extracellular to periplasm, no gene assigned.
- SCH 488128 [extracellular space] ⇌ SCH 488128 [periplasm]. SCH 488128 diffusion extracellular to periplasm, no gene assigned.